Pyrimidine metabolism in Toxoplasma gondii ME49
Subsystem of model_Tgondii_diamond (BioSystemsUM/merlinv4_paper), a genome-scale metabolic model of Toxoplasma gondii ME49. It holds 60 reactions and 32 genes.

- H2O + UDP <-> Orthophosphate + UMP in the inside. UDP + H2O <=> UMP + Orthophosphate (EC 3.6.1.6, 3.6.1.5), encoded by TGME49_259960 or TGME49_310810 or TGME49_307800.
- dCTP + Uridine <-> dCDP + UMP in the inside. dCTP + Uridine <=> dCDP + UMP (EC 2.7.1.48), encoded by TGME49_316700.
- UTP + Uridine <-> UDP + UMP in the inside. UTP + Uridine <=> UDP + UMP (EC 2.7.1.48), encoded by TGME49_316700.
- H2O + UTP <-> Diphosphate + UMP in the inside. UTP + H2O <=> UMP + Diphosphate (EC 3.6.1.9, 3.6.1.8), encoded by TGME49_202300 or TGME49_225810 or TGME49_240450.
- H2O + UDP-glucose <-> D-Glucose 1-phosphate + UMP in the inside. UDP-glucose + H2O <=> UMP + D-Glucose 1-phosphate (EC 3.6.1.9, 3.6.1.8, 3.6.1.45), encoded by TGME49_202300 or TGME49_225810 or TGME49_240450.
- GTP + Uridine <-> GDP + UMP in the inside. GTP + Uridine <=> GDP + UMP (EC 2.7.1.48), encoded by TGME49_316700.
- Orotidine 5'-phosphate <-> UMP + CO2 in the inside. Orotidine 5'-phosphate <=> UMP + CO2 (EC 4.1.1.23), encoded by TGME49_259690.
- Diphosphate + UMP <-> Uracil + 5-Phospho-alpha-D-ribose 1-diphosphate in the inside. UMP + Diphosphate <=> Uracil + 5-Phospho-alpha-D-ribose 1-diphosphate (EC 2.4.2.9), encoded by TGME49_312480.
- Deoxyuridine + Orthophosphate <-> Uracil + 2-Deoxy-D-ribose 1-phosphate in the inside. Deoxyuridine + Orthophosphate <=> Uracil + 2-Deoxy-D-ribose 1-phosphate (EC 2.4.2.1, 2.4.2.2, 2.4.2.3, 2.4.2.4), encoded by PNP or TGME49_235000.
- Diphosphate + Orotidine 5'-phosphate <-> Orotate + 5-Phospho-alpha-D-ribose 1-diphosphate in the inside. Orotidine 5'-phosphate + Diphosphate <=> Orotate + 5-Phospho-alpha-D-ribose 1-diphosphate (EC 2.4.2.10), encoded by TGME49_259660.
- Uridine + dGTP <-> dGDP + UMP in the inside. dGTP + Uridine <=> dGDP + UMP (EC 2.7.1.48), encoded by TGME49_316700.
- H2O + UMP <-> Uridine + Orthophosphate in the inside. UMP + H2O <=> Uridine + Orthophosphate (EC 3.1.3.5), encoded by TGME49_239620 or TGME49_216810.
- Uridine + dUTP <-> dUDP + UMP in the inside. dUTP + Uridine <=> dUDP + UMP (EC 2.7.1.48), encoded by TGME49_316700.
- ATP + Uridine <-> ADP + UMP in the inside. ATP + Uridine <=> ADP + UMP (EC 2.7.1.213, 2.7.1.48), encoded by TGME49_316700.
- ATP + UMP <-> ADP + UDP in the inside. ATP + UMP <=> ADP + UDP (EC 2.7.4.4, 2.7.4.22, 2.7.4.14), encoded by TGME49_257740 or TGME49_269035.
- ITP + Uridine <-> UMP + IDP in the inside. ITP + Uridine <=> IDP + UMP (EC 2.7.1.48), encoded by TGME49_316700.
- ITP + Cytidine <-> CMP + IDP in the inside. ITP + Cytidine <=> IDP + CMP (EC 2.7.1.48), encoded by TGME49_316700.
- H2O + P1,P4-Bis(5'-uridyl) tetraphosphate <-> UTP + UMP in the inside. P1,P4-Bis(5'-uridyl) tetraphosphate + H2O <=> UTP + UMP (EC 3.6.1.17), encoded by TGME49_214780.
- H2O + UTP + ATP + L-Glutamine <-> L-Glutamate + ADP + Orthophosphate + CTP in the inside. ATP + UTP + L-Glutamine + H2O <=> ADP + Orthophosphate + CTP + L-Glutamate (EC 6.3.4.2), encoded by TGME49_299210.
- ATP + CDP <-> ADP + CTP in the inside. ATP + CDP <=> ADP + CTP (EC 2.7.4.6), encoded by TGME49_269035 or TGME49_202210 or TGME49_295350 or TGME49_257740 or TGME49_230460 or TGME49_307603.
- UTP + Ammonia + ATP <-> ADP + Orthophosphate + CTP in the inside. ATP + UTP + Ammonia <=> ADP + Orthophosphate + CTP (EC 6.3.4.2), encoded by TGME49_299210.
- H2O + CTP <-> Diphosphate + CMP in the inside. CTP + H2O <=> CMP + Diphosphate (EC 3.6.1.9, 3.6.1.8, 3.6.1.65), encoded by TGME49_225810 or TGME49_202300 or TGME49_240450.
- H2O + CTP <-> CDP + Orthophosphate in the inside. CTP + H2O <=> CDP + Orthophosphate (EC 3.6.1.5), encoded by TGME49_307800.
- H2O + dCDP + Thioredoxin disulfide <-> CDP + Thioredoxin in the inside. dCDP + Thioredoxin disulfide + H2O <=> Thioredoxin + CDP (EC 1.17.4.1), encoded by TGME49_207060 or TGME49_294610 or TGME49_294640.
- H2O + CDP <-> CMP + Orthophosphate in the inside. CDP + H2O <=> CMP + Orthophosphate (EC 3.6.1.5), encoded by TGME49_307800.
- CMP + ATP <-> ADP + CDP in the inside. ATP + CMP <=> ADP + CDP (EC 2.7.4.25, 2.7.4.14), encoded by TGME49_269035 or TGME49_257740.
- H2O + dUDP + Thioredoxin disulfide <-> UDP + Thioredoxin in the inside. dUDP + Thioredoxin disulfide + H2O <=> Thioredoxin + UDP (EC 1.17.4.1), encoded by TGME49_294640 or TGME49_294610 or TGME49_207060.
- H2O + UTP <-> UDP + Orthophosphate in the inside. UTP + H2O <=> UDP + Orthophosphate (EC 3.6.1.5, 3.6.1.39), encoded by TGME49_307800.
- UTP + Cytidine <-> CMP + UDP in the inside. UTP + Cytidine <=> UDP + CMP (EC 2.7.1.48), encoded by TGME49_316700.
- ATP + UDP <-> UTP + ADP in the inside. ATP + UDP <=> ADP + UTP (EC 2.7.4.6), encoded by TGME49_269035 or TGME49_202210 or TGME49_295350.
- Uridine + dTTP <-> dTDP + UMP in the inside. dTTP + Uridine <=> dTDP + UMP (EC 2.7.1.48), encoded by TGME49_316700.
- Uridine + dATP <-> dADP + UMP in the inside. dATP + Uridine <=> dADP + UMP (EC 2.7.1.48), encoded by TGME49_316700.
- dATP + Cytidine <-> CMP + dADP in the inside. dATP + Cytidine <=> dADP + CMP (EC 2.7.1.48), encoded by TGME49_316700.
- ATP + dTDP <-> ADP + dTTP in the inside. ATP + dTDP <=> ADP + dTTP (EC 2.7.4.6), encoded by TGME49_269035 or TGME49_202210 or TGME49_295350.
- H2O + dTTP <-> Diphosphate + dTMP in the inside. dTTP + H2O <=> dTMP + Diphosphate (EC 3.6.1.9), encoded by TGME49_225810 or TGME49_202300 or TGME49_240450.
- H2O + dTDP <-> dTMP + Orthophosphate in the inside. dTDP + H2O <=> dTMP + Orthophosphate (EC 3.6.1.5), encoded by TGME49_307800.
- ATP + dTMP <-> ADP + dTDP in the inside. ATP + dTMP <=> ADP + dTDP (EC 2.7.4.9, 2.7.4.12), encoded by TGME49_306970.
- H2O + dTTP <-> dTDP + Orthophosphate in the inside. dTTP + H2O <=> dTDP + Orthophosphate (EC 3.6.1.5, 3.6.1.39), encoded by TGME49_307800.
- dTTP + Cytidine <-> CMP + dTDP in the inside. dTTP + Cytidine <=> dTDP + CMP (EC 2.7.1.48), encoded by TGME49_316700.
- H2O + dTMP <-> Thymidine + Orthophosphate in the inside. dTMP + H2O <=> Thymidine + Orthophosphate (EC 3.1.3.89, 3.1.3.5, 3.1.3.35), encoded by TGME49_239620 or TGME49_216810 or TGME49_309290.
- ATP + dUDP <-> ADP + dUTP in the inside. ATP + dUDP <=> ADP + dUTP (EC 2.7.4.6), encoded by TGME49_269035 or TGME49_202210 or TGME49_295350.
- H2O + dUTP <-> Diphosphate + dUMP in the inside. dUTP + H2O <=> dUMP + Diphosphate (EC 3.6.1.23), encoded by TGME49_233140.
- H2O + dUMP <-> Deoxyuridine + Orthophosphate in the inside. dUMP + H2O <=> Deoxyuridine + Orthophosphate (EC 3.1.3.89, 3.1.3.5), encoded by TGME49_216810 or TGME49_239620 or TGME49_309290.
- H2O + Deoxycytidine <-> Ammonia + Deoxyuridine in the inside. Deoxycytidine + H2O <=> Deoxyuridine + Ammonia (EC 3.5.4.5), encoded by TGME49_239630.
- H2O + dCMP <-> Ammonia + dUMP in the inside. dCMP + H2O <=> dUMP + Ammonia (EC 3.5.4.12), encoded by TGME49_200430.
- ATP + dUMP <-> ADP + dUDP in the inside. ATP + dUMP <=> ADP + dUDP (EC 2.7.4.4, 2.7.4.9), encoded by TGME49_306970.
- Cytidine + dUTP <-> CMP + dUDP in the inside. dUTP + Cytidine <=> dUDP + CMP (EC 2.7.1.48), encoded by TGME49_316700.
- H2O + Cytidine <-> Ammonia + Uridine in the inside. Cytidine + H2O <=> Uridine + Ammonia (EC 3.5.4.5), encoded by TGME49_239630.
- dGTP + Cytidine <-> CMP + dGDP in the inside. dGTP + Cytidine <=> dGDP + CMP (EC 2.7.1.48), encoded by TGME49_316700.
- ATP + dCDP <-> dCTP + ADP in the inside. ATP + dCDP <=> ADP + dCTP (EC 2.7.4.6), encoded by TGME49_269035 or TGME49_202210 or TGME49_295350.
- dCTP + Cytidine <-> CMP + dCDP in the inside. dCTP + Cytidine <=> dCDP + CMP (EC 2.7.1.48), encoded by TGME49_316700.
- ATP + dCMP <-> ADP + dCDP in the inside. ATP + dCMP <=> ADP + dCDP (EC 2.7.4.25, 2.7.4.14), encoded by TGME49_269035 or TGME49_257740.
- H+ + NADH + (Z)-3-Ureidoacrylate peracid <-> H2O + NAD+ + Ureidoacrylate in the inside. (Z)-3-Ureidoacrylate peracid + NADH + H+ <=> Ureidoacrylate + NAD+ + H2O, no gene assigned.
- L-Aspartate + Carbamoyl phosphate <-> N-Carbamoyl-L-aspartate + Orthophosphate in the inside. Carbamoyl phosphate + L-Aspartate <=> Orthophosphate + N-Carbamoyl-L-aspartate (EC 2.1.3.2), encoded by TGME49_215260.
- (S)-Dihydroorotate + H2O <-> N-Carbamoyl-L-aspartate in the inside. (S)-Dihydroorotate + H2O <=> N-Carbamoyl-L-aspartate (EC 3.5.2.3), encoded by TGME49_215260 or TGME49_293610.
- H2O + dCMP <-> Deoxycytidine + Orthophosphate in the inside. dCMP + H2O <=> Deoxycytidine + Orthophosphate (EC 3.1.3.89, 3.1.3.5), encoded by TGME49_239620 or TGME49_216810 or TGME49_309290.
- 2'-Deoxy-5-hydroxymethylcytidine-5'-diphosphate + ATP <-> 2'-Deoxy-5-hydroxymethylcytidine-5'-triphosphate + ADP in the inside. 2'-Deoxy-5-hydroxymethylcytidine-5'-diphosphate + ATP <=> 2'-Deoxy-5-hydroxymethylcytidine-5'-triphosphate + ADP (EC 2.7.4.6), encoded by TGME49_230460 or TGME49_257740 or TGME49_269035 or TGME49_202210 or TGME49_295350 or TGME49_307603.
- H2O + CMP <-> Orthophosphate + Cytidine in the inside. CMP + H2O <=> Cytidine + Orthophosphate (EC 3.1.3.91, 3.1.3.5), encoded by TGME49_239620 or TGME49_216810.
- GTP + Cytidine <-> CMP + GDP in the inside. GTP + Cytidine <=> GDP + CMP (EC 2.7.1.48), encoded by TGME49_316700.
- ATP + Cytidine <-> CMP + ADP in the inside. ATP + Cytidine <=> ADP + CMP (EC 2.7.1.213, 2.7.1.48), encoded by TGME49_316700.

Genes: TGME49_316700, TGME49_216810, TGME49_239620, TGME49_309290, TGME49_225810, TGME49_202300, TGME49_240450, TGME49_269035, TGME49_202210, TGME49_295350, TGME49_299210, TGME49_259960, TGME49_310810, TGME49_307800, TGME49_306970, TGME49_257740, TGME49_230460, TGME49_307603, TGME49_259690, TGME49_207060, TGME49_294610, TGME49_294640, TGME49_312480, TGME49_259660, TGME49_215260, TGME49_200430, TGME49_293610, TGME49_214780, TGME49_233140, PNP, TGME49_235000, TGME49_239630